D-Glutamine and D-glutamate metabolism in Arcanobacterium haemolyticum (strain ATCC 9345 / DSM 20595 / NBRC 15585 / NCTC 8452 / 11018)
Subsystem of Path2Models BMID000000141523, a genome-scale metabolic model of Arcanobacterium haemolyticum (strain ATCC 9345 / DSM 20595 / NBRC 15585 / NCTC 8452 / 11018). It holds 6 reactions and 11 genes.
The model assigns no subsystems; reactions are grouped by the KEGG pathway of their KEGG reaction, so a group may be only a fragment of its pathway. Arrows are two-way because the pipeline did not curate directions.

- H(+) + ADP + phosphate + UDP-N-acetylmuramoyl-L-alanyl-D-glutamate(4-) <=> UDP-N-acetylmuramoyl-L-alaninate(3-) + ATP + D-glutamate in the intracellular. UDP-N-acetylmuramoyl-L-alanine:D-glutamate ligase(ADP-forming) (EC 6.3.2.9), encoded by Arch_0672 or MetaCyc_GI54_693_MONOMER.
- L-glutamate <=> D-glutamate in the intracellular. glutamate racemase (EC 5.1.1.3), encoded by Arch_1113 or MetaCyc_GI54_1156_MONOMER.
- H(+) + UDP-N-acetylmuramoyl-L-alaninate(3-) + ADP + phosphate <=> ATP + L-alanine zwitterion + UDP-N-acetyl-alpha-D-muramate in the intracellular. UDP-N-acetylmuramate:L-alanine ligase (ADP-forming) (EC 6.3.2.8), encoded by Arch_0675 or MetaCyc_GI54_696_MONOMER.
- H2O + L-glutamine zwitterion <=> NH4(+) + L-glutamate in the intracellular. L-Glutamine amidohydrolase (EC 1.4.1.13, 1.4.7.1, 3.5.1.2, 3.5.1.38, 4.3.3.6, 6.3.5.4, 6.3.5.5), encoded by Arch_0729 or Arch_0732 or MetaCyc_GI54_1061_MONOMER.
- H2O + NADP(+) + L-glutamate <=> H(+) + NH4(+) + 2-oxoglutarate + NADPH in the intracellular. L-Glutamate:NADP+ oxidoreductase (deaminating) (EC 1.4.1.13, 1.4.1.2, 1.4.1.3, 1.4.1.4), encoded by Arch_0202 or MetaCyc_GI54_206_MONOMER.
- H2O + NAD(+) + L-glutamate <=> H(+) + NADH(2-) + NH4(+) + 2-oxoglutarate in the intracellular. L-glutamate:NAD+ oxidoreductase (deaminating) (EC 1.4.1.2, 1.4.1.3, 1.4.1.4), encoded by Arch_0202.